Cardiolipin Biosynthesis CL(14:0/22:6(4Z,7Z,10Z,13Z,16Z,19Z)/22:6(4Z,7Z,10Z,13Z,16Z,19Z)/18:0) (SMP0221518)

Organism: Homo sapiens
Category: Metabolite Pathway / Metabolic

Description:
Cardiolipin (CL) is an important component of the inner mitochondrial membrane where it constitutes about 20% of the total lipid composition. It is essential for the optimal function of numerous enzymes that are involved in mitochondrial energy metabolism (Wikipedia). Cardiolipin biosynthesis occurs mainly in the mitochondria, but there also exists an alternative synthesis route for CDP-diacylglycerol that takes place in the endoplasmic reticulum. This second route may supplement this pathway. All membrane-localized enzymes are coloured dark green in the image. First, dihydroxyacetone phosphate (or glycerone phosphate) from glycolysis is used by the cytosolic enzyme glycerol-3-phosphate dehydrogenase [NAD(+)] to synthesize sn-glycerol 3-phosphate. Second, the mitochondrial outer membrane enzyme glycerol-3-phosphate acyltransferase esterifies an acyl-group to the sn-1 position of sn-glycerol 3-phosphate to form 1-acyl-sn-glycerol 3-phosphate (lysophosphatidic acid or LPA). Third, the enzyme 1-acyl-sn-glycerol-3-phosphate acyltransferase converts LPA into phosphatidic acid (PA or 1,2-diacyl-sn-glycerol 3-phosphate) by esterifying an acyl-group to the sn-2 position of the glycerol backbone. PA is then transferred to the inner mitochondrial membrane to continue cardiolipin synthesis. Fourth, magnesium-dependent phosphatidate cytidylyltransferase catalyzes the conversion of PA into CDP-diacylglycerol. Fifth, CDP-diacylglycerol--glycerol-3-phosphate 3-phosphatidyltransferase synthesizes phosphatidylglycerophosphate (PGP). Sixth, phosphatidylglycerophosphatase and protein-tyrosine phosphatase dephosphorylates PGP to form phosphatidylglycerol (PG). Last, cardiolipin synthase catalyzes the synthesis of cardiolipin by transferring a phosphatidyl group from a second CDP-diacylglycerol to PG. It requires a divalent metal cation cofactor.

Reactions among these elements:
1. Dihydroxyacetone phosphate + NADH => Glycerol 3-phosphate + NAD; catalysed by Glycerol-3-phosphate dehydrogenase [NAD(+)], cytoplasmic (GPD1)
2. CDP-DG(14:0/18:1(9Z)) + Glycerol 3-phosphate => PGP(14:0/18:1(9Z)) + Cytidine monophosphate; catalysed by CDP-diacylglycerol--glycerol-3-phosphate 3-phosphatidyltransferase, mitochondrial
3. Tetradecanoyl-CoA  + Glycerol 3-phosphate => Coenzyme A + LysoPA(14:0/0:0); catalysed by Glycerol-3-phosphate acyltransferase (GPAM), glycerol-3-phosphate acyltransferase
4. LysoPA(14:0/0:0) + Oleoyl-CoA => Coenzyme A + PA(14:0/18:1(9Z)); catalysed by 1-Acyl-sn-glycerol-3-phosphate acyltransferase epsilon

Proteins:
Glycerol-3-phosphate dehydrogenase [NAD(+)], cytoplasmic (GPD1, P21695); 1-Acyl-sn-glycerol-3-phosphate acyltransferase epsilon (AGPAT5, Q9NUQ2); Phosphatidate cytidylyltransferase 2 (CDS2, O95674); CDP-diacylglycerol--glycerol-3-phosphate 3-phosphatidyltransferase, mitochondrial (PGS1, Q32NB8); Phosphatidylglycerophosphatase and protein-tyrosine phosphatase 1 (PTPMT1, Q8WUK0); Cardiolipin synthase (CRLS1, Q9UJA2); Glycerol-3-phosphate acyltransferase

Genes in the diagram:
GPAM

Metabolites:
CDP-DG(14:0/18:1(9Z)); Coenzyme A; Cytidine monophosphate; Cytidine triphosphate; Dihydroxyacetone phosphate; Glycerol 3-phosphate; Hydrogen Ion; LysoPA(14:0/0:0); NAD; NADH; Oleoyl-CoA; PA(14:0/18:1(9Z)); PG(16:0/16:0); PGP(14:0/18:1(9Z)); Phosphate; Pyrophosphate; Tetradecanoyl-CoA ; Water

References:
PMID 16678169, PMID 21173190, PMID 22409430, PMID 16460752, PMID 24549054, PMID 7772607, PMID 14702039, PMID 17974005